EMBL GEMs Clostridium pasteurianum DSM 525 ATCC 6013: Transport, Outer Membrane
Organism: Clostridium pasteurianum DSM 525 ATCC 6013
10 reactions and 1 gene.
The model file names no subsystems; reactions are grouped by the subsystem or pathway that their identifiers have in BiGG, VMH, KEGG or MetaCyc, so a group may be only a fragment of its pathway.

reaction | equation | compartment | EC | gene rule | PMID
13PPDtex: 1,3-propanediol transporter via diffusion (extracellular to periplasm) | 1,3-Propanediol [extracellular space] <-> 1,3-Propanediol [periplasm] | several | - | - | -
3OXOADPt_ex: 3OXOADPt LPAREN ex RPAREN | 3-Oxoadipate [extracellular space] <-> 3-Oxoadipate [periplasm] | several | - | - | -
4HBZtex: 4-Hydroxybenzoate transport (extracellular) | 4-Hydroxybenzoate [extracellular space] <-> 4-Hydroxybenzoate [periplasm] | several | - | AQ983_RS00615 | -
ASO4tex: Arsenate transporter (extracellular to periplasm) | Arsenate [extracellular space] <-> Arsenate [periplasm] | several | - | AQ983_RS00615 | -
BZtex: Benzoate transport via diffusion (extracellular to periplasm) | Benzoate [extracellular space] <-> Benzoate [periplasm] | several | - | AQ983_RS00615 | -
CRO4tex: Cromate transport via diffusion (extracellular to periplasm) | Chromate [extracellular space] <-> Chromate [periplasm] | several | - | AQ983_RS00615 | -
GUAtex: Guanine transport via diffusion (extracellular to periplasm) | Guanine [extracellular space] <-> Guanine [periplasm] | several | - | AQ983_RS00615 | -
LCYSTtex: L-cysteate transport via ABC system  (extracellular to periplasm) | L-Cysteate [extracellular space] <-> L-Cysteate [periplasm] | several | - | AQ983_RS00615 | -
PHEMEtiex: Protoheme transport irreversible out via diffusion (periplasm to extracellular) | Protoheme [periplasm] -> Protoheme [extracellular space] | several | - | - | -
TOLtex: Toluene  outer membrane porin transport | Toluene [extracellular space] <-> Toluene [periplasm] | several | - | AQ983_RS00615 | -